One subsystem of Bacteroides intestinalis 341, DSM 17393 (cgj-tang/MAMBO_MCMC_run), a genome-scale metabolic model of Bacteroides intestinalis: 5 reactions and 7 genes.
The model file names no subsystems; reactions are grouped by the subsystem or pathway that their identifiers have in BiGG, VMH, KEGG or MetaCyc, so a group may be only a fragment of its pathway.

1. L-aspartate oxidase, EC 1.4.3.16
   L-aspartate(1-) + FMN => Reduced FMN + H+ + Iminoaspartate  (cytosol)
   Genes: 471870.8.peg.999

2. NAD synthase (glutamine-hydrolysing), EC 6.3.5.1
   ATP + Deamino-NAD+ + L-glutamine + H2O => AMP + L-glutamate(1-) + H+ + NAD+ + Diphosphate  (cytosol)
   Genes: 0000000.0.peg.2648

3. Nicotinate D-ribonucleotide phosphohydrolase, EC 3.1.3.5
   H2O + Nicotinate D-ribonucleotide => Nicotinate D-ribonucleoside + phosphate  (cytosol)
   Genes: 0000000.0.peg.2500 or (0000000.0.peg.514 and 0000000.0.peg.515)

4. nucleotide phosphatase, EC 2.4.2.1
   H+ + Nicotinate + alpha-D-Ribose 1-phosphate <=> Nicotinate D-ribonucleoside + phosphate  (cytosol)
   Genes: 0000000.0.peg.3100 or 0000000.0.peg.3712

5. purine-nucleoside phosphorylase, EC 3.4.2.1
   phosphate + N-Ribosylnicotinamide <=> H+ + Nicotinamide + alpha-D-Ribose 1-phosphate  (cytosol)
   Genes: 0000000.0.peg.3100 or 0000000.0.peg.3712

Genes: 471870.8.peg.999, 0000000.0.peg.2648, 0000000.0.peg.3100, 0000000.0.peg.3712, 0000000.0.peg.2500, 0000000.0.peg.514, 0000000.0.peg.515

Subsystem: NAD Metabolism